Pathway: Biosynthesis of amino acids - Metamycoplasma canadense
KEGG pathway mcan01230
Organism: Metamycoplasma canadense (Prokaryotes > Bacteria > Mycoplasmatota > Metamycoplasma)
Derived from the reference map by orthology, which does not show that the pathway is active here.
Only part of this genome's gene assignments is listed here.
Class: Pathway map

Glycolysis, core module involving three-carbon compounds (module M00002, complete in this genome):
1) Glycerone phosphate <=> D-Glyceraldehyde 3-phosphate. D-Glyceraldehyde 3-phosphate <=> Glycerone phosphate (R01015, EC 5.3.1.1). Catalysed by triosephosphate isomerase (TIM): tpiA (MCAN360_0388).
2) D-Glyceraldehyde 3-phosphate <=> 3-Phospho-D-glyceroyl phosphate. D-Glyceraldehyde 3-phosphate + Orthophosphate + NAD+ <=> 3-Phospho-D-glyceroyl phosphate + NADH + H+ (R01061, EC 1.2.1.12). Catalysed by glyceraldehyde 3-phosphate dehydrogenase (phosphorylating): gapA (MCAN360_0185).
3) 3-Phospho-D-glyceroyl phosphate <=> 3-Phospho-D-glycerate. ATP + 3-Phospho-D-glycerate <=> ADP + 3-Phospho-D-glyceroyl phosphate (R01512, EC 2.7.2.3). Catalysed by phosphoglycerate kinase: pgk (MCAN360_0602).
4) 3-Phospho-D-glycerate <=> 2-Phospho-D-glycerate. 2-Phospho-D-glycerate <=> 3-Phospho-D-glycerate (R01518, EC 5.4.2.12). Catalysed by 2,3-bisphosphoglycerate-independent phosphoglycerate mutase: gpmI (MCAN360_0288).
5) 2-Phospho-D-glycerate <=> Phosphoenolpyruvate. 2-Phospho-D-glycerate <=> Phosphoenolpyruvate + H2O (R00658, EC 4.2.1.11). Catalysed by enolase 1/2/3: eno (MCAN360_0399).
6) Phosphoenolpyruvate => Pyruvate. ATP + Pyruvate <=> ADP + Phosphoenolpyruvate (R00200, EC 2.7.1.40). Catalysed by pyruvate kinase: pykF (MCAN360_0200).

Pentose phosphate pathway, non-oxidative phase, fructose-6P => ribose-5P (module M00007, partly present):
1) D-Fructose 6-phosphate + D-Glyceraldehyde 3-phosphate <=> D-Erythrose 4-phosphate + D-Xylulose 5-phosphate (R01067, EC 2.2.1.1). Catalysed by transketolase: tktA (MCAN360_0430).
2) D-Erythrose 4-phosphate + D-Fructose 6-phosphate <=> Sedoheptulose 7-phosphate + D-Glyceraldehyde 3-phosphate. Reaction R08575.
3) Sedoheptulose 7-phosphate + D-Glyceraldehyde 3-phosphate <=> D-Ribose 5-phosphate + D-Xylulose 5-phosphate (R01641, EC 2.2.1.1). Catalysed by transketolase: tktA.
4) D-Xylulose 5-phosphate <=> D-Ribulose 5-phosphate. D-Ribulose 5-phosphate <=> D-Xylulose 5-phosphate (R01529, EC 5.1.3.1). Catalysed by ribulose-phosphate 3-epimerase: rpe (MCAN360_0232).
5) D-Ribulose 5-phosphate <=> D-Ribose 5-phosphate. D-Ribose 5-phosphate <=> D-Ribulose 5-phosphate (R01056, EC 5.3.1.6). Catalysed by ribose 5-phosphate isomerase B: rpiB (MCAN360_0237).

Further reactions:
- N-Succinyl-LL-2,6-diaminoheptanedioate => LL-2,6-Diaminoheptanedioate. N-Succinyl-LL-2,6-diaminoheptanedioate + H2O <=> Succinate + LL-2,6-Diaminoheptanedioate (R02734, EC 3.5.1.18). Catalysed by succinyl-diaminopimelate desuccinylase: argE (MCAN360_0338).
- L-Methionine => S-Adenosyl-L-methionine. Orthophosphate + Diphosphate + S-Adenosyl-L-methionine <=> ATP + L-Methionine + H2O (R00177, EC 2.5.1.6). Catalysed by S-adenosylmethionine synthetase: metK (MCAN360_0600).
- S-Adenosyl-L-homocysteine => S-Ribosyl-L-homocysteine. S-Adenosyl-L-homocysteine + H2O <=> S-Ribosyl-L-homocysteine + Adenine (R00194, EC 3.2.2.9). Catalysed by adenosylhomocysteine nucleosidase: pfs (MCAN360_0250).
- Carbamoyl phosphate + L-Ornithine => L-Citrulline. Carbamoyl phosphate + L-Ornithine <=> Orthophosphate + L-Citrulline (R01398, EC 2.1.3.3). Catalysed by ornithine carbamoyltransferase: argF (MCAN360_0271).
- D-Fructose 1,6-bisphosphate <=> D-Glyceraldehyde 3-phosphate. D-Fructose 1,6-bisphosphate <=> Glycerone phosphate + D-Glyceraldehyde 3-phosphate (R01068, EC 4.1.2.13). Catalysed by fructose-bisphosphate aldolase, class II: fba (MCAN360_0525).
- D-Ribose 5-phosphate => 5-Phospho-alpha-D-ribose 1-diphosphate. ATP + D-Ribose 5-phosphate <=> AMP + 5-Phospho-alpha-D-ribose 1-diphosphate (R01049, EC 2.7.6.1). Catalysed by ribose-phosphate pyrophosphokinase: prsA (MCAN360_0303).
- L-Aspartate => L-Asparagine. ATP + L-Aspartate + Ammonia <=> AMP + Diphosphate + L-Asparagine (R00483, EC 6.3.1.1). Catalysed by aspartate--ammonia ligase: asnA (MCAN360_0601).
- Glycine <=> L-Serine. 5,10-Methylenetetrahydrofolate + Glycine + H2O <=> Tetrahydrofolate + L-Serine (R00945, EC 2.1.2.1). Catalysed by glycine hydroxymethyltransferase: glyA (MCAN360_0118).

Modules complete in this genome:
- Glycolysis, core module involving three-carbon compounds (M00002)
- PRPP biosynthesis, ribose-5P => PRPP (M00005)
